Vitamin B6 metabolism in Escherichia coli H730
Subsystem of AGORA2 Escherichia coli H730, a genome-scale metabolic model of Escherichia coli H730, version 2.01. It holds 15 reactions and 24 genes.

1. Erythrose 4-phosphate dehydrogenase, EC 1.2.1.72
   D-Erythrose 4-phosphate + H2O + NAD+ <=> 4-Phospho-D-erythronate + 2 H+ + NADH  (cytosol)
   Genes: (ESSG_RS01780 or ESSG_RS03395 or ESSG_RS01770 or ESSG_RS01775) or (ESSG_RS08470 or WP_000218480.1)
   MetaNetX MNXR1822

2. Erythronate 4-phosphate (4per) dehydrogenase, EC 1.1.1.290
   4-Phospho-D-erythronate + NAD+ <=> H+ + NADH + 2-Oxo-3-hydroxy-4-phosphobutanoate  (cytosol)
   Genes: 656413.3.3873_3.peg
   MetaNetX MNXR4160

3. O-Phospho-4-hydroxy-L-threonine:2-oxoglutarate aminotransferase, EC 2.6.1.52
   L-glutamate + 2-Oxo-3-hydroxy-4-phosphobutanoate <=> 2-Oxoglutarate + O-Phospho-4-hydroxy-L-threonine  (cytosol)
   Genes: 656413.3.1361.peg
   MetaNetX MNXR32039

4. 4-Hydroxy-L-threonine synthase, EC 4.2.3.1
   H2O + O-Phospho-4-hydroxy-L-threonine => 4-Hydroxy-L-threonine + phosphate  (cytosol)
   Genes: WP_000781063.1 or ESSG_RS22220
   MetaNetX MNXR239

5. NAD-dependent threonine 4-phosphate dehydrogenase, EC 1.1.1.262
   NAD+ + O-Phospho-4-hydroxy-L-threonine <=> 2-Amino-3-oxo-4-phosphonooxybutyrate + H+ + NADH  (cytosol)
   Genes: 656413.3.402_6.peg
   MetaNetX MNXR85368

6. 4-hydroxythreonine-4-phosphate dehydrogenase, EC 1.1.1.262
   2-Amino-3-oxo-4-phosphonooxybutyrate + H+ => 3-Amino-2-oxopropyl phosphate + CO2  (cytosol)
   Genes: ESSG_RS21980 or WP_000241277.1
   MetaNetX MNXR85587

7. pyridoxine 5-phosphate synthase, EC 2.6.99.2
   3-Amino-2-oxopropyl phosphate + 1-deoxy-D-xylulose 5-phosphate => 2 H2O + H+ + Pyridoxine 5-phosphate + phosphate  (cytosol)
   Genes: 656413.3.3625.peg
   MetaNetX MNXR8716

8. Pyridoxine 5-Phosphate Oxidase, EC 1.4.3.5
   O2 + Pyridoxine 5-phosphate => Hydrogen peroxide + Pyridoxal 5-phosphate  (cytosol)
   Genes: 656413.3.4481.peg
   MetaNetX MNXR4138

9. Pyridoxal 5-Phosphate Phosphatase, EC 3.1.3.74
   H2O + Pyridoxal 5-phosphate => phosphate + Pyridoxal  (cytosol)
   Genes: 656413.3.1111_16.peg
   Rhea 20536; KEGG R00173; MetaNetX MNXR103368

10. Pyridoxal Kinase, EC 2.7.1.35
   ATP + Pyridoxal => ADP + H+ + Pyridoxal 5-phosphate  (cytosol)
   Genes: 656413.3.3793_11.peg or 656413.3.4483_11.peg
   Rhea 10227; KEGG R00174; MetaNetX MNXR103361

11. pyridoxine 5-phosphate oxidase (anaerboic, EC 1.4.3.5
   NAD+ + Pyridoxine 5-phosphate => H+ + NADH + Pyridoxal 5-phosphate  (cytosol)

12. 4-(phosphonooxy)threonine:NAD oxidoreductase
   NAD+ + O-Phospho-4-hydroxy-L-threonine <=> 3-Amino-2-oxopropyl phosphate + CO2 + NADH  (cytosol)
   Genes: ESSG_RS21980 or WP_000241277.1

13. Pyridoxamine Kinase, EC 2.7.1.35
   ATP + Pyridoxamine => ADP + H+ + Pyridoxamine 5-phosphate  (cytosol)
   Genes: (ESSG_RS02710 or WP_000789751.1 or ESSG_RS06025) or (ESSG_RS22225 or WP_000241662.1)
   Rhea 25107; KEGG R02493; MetaNetX MNXR103357

14. Pyridoxamine 5-Phosphate Oxidase, EC 1.4.3.5
   H2O + O2 + Pyridoxamine 5-phosphate => Hydrogen peroxide + Ammonium + Pyridoxal 5-phosphate  (cytosol)
   Genes: ESSG_RS02720
   MetaNetX MNXR84084

15. Pyridoxine Kinase, EC 2.7.1.35
   ATP + Pyridoxine => ADP + H+ + Pyridoxine 5-phosphate  (cytosol)
   Genes: (WP_000789751.1 or ESSG_RS06025 or ESSG_RS02710) or (WP_000241662.1 or ESSG_RS22225)
   Rhea 25111; KEGG R01909; MetaNetX MNXR103362

Genes: WP_000781063.1, ESSG_RS22220, ESSG_RS21980, WP_000241277.1, ESSG_RS01780, ESSG_RS03395, ESSG_RS01770, ESSG_RS01775, ESSG_RS08470, WP_000218480.1, 656413.3.1361.peg, 656413.3.4481.peg, 656413.3.3625.peg, 656413.3.3873_3.peg, 656413.3.402_6.peg, ESSG_RS02720, ESSG_RS02710, WP_000789751.1, ESSG_RS06025, ESSG_RS22225, WP_000241662.1, 656413.3.3793_11.peg, 656413.3.4483_11.peg, 656413.3.1111_16.peg